Reactions with no subsystem in Levilactobacillus brevis (part 2 of 3)
Subsystem of Lactobacillus brevis strain TMW 1.2112 (Tjmoutinho/Lactobacillus), a genome-scale metabolic model of Levilactobacillus brevis. It holds 304 reactions and 233 genes.

101. 15-methyl-3-oxo-hexa-decanoyl-ACP:NADP+ oxidoreductase (rxn05405_c), EC 1.1.1.0
   NADPH + H+ + 15-methyl-3-oxo-hexa-decanoyl-ACP => NADP + 15-methyl-3-hydroxy-hexa-decanoyl-ACP  (cytosol)

102. 15-methyl-3-hydroxy-hexa-decanoyl-ACP hydro-lyase (rxn05406_c), EC 4.2.1.0
   15-methyl-3-hydroxy-hexa-decanoyl-ACP => H2O + 15-methyl-trans-hexa-dec-2-enoyl-ACP  (cytosol)

103. 15-methyl-trans-hexa-dec-2-enoyl-ACP:NAD+ oxidoreductase (A-specific) (rxn05444_c), EC 1.3.1.0
   NADH + H+ + 15-methyl-trans-hexa-dec-2-enoyl-ACP => NAD + 15-methyl-hexa-decanoyl-ACP  (cytosol)
   Genes: 1580__SBML_DOTuSBML_DOT__peg_._1482

104. 4-methyl-3-oxo-hexanoyl-ACP:NADP+ oxidoreductase (rxn05360_c), EC 1.1.1.0
   NADPH + H+ + 4-methyl-3-oxo-hexanoyl-ACP => NADP + 4-methyl-3-hydroxy-hexanoyl-ACP  (cytosol)

105. 4-methyl-3-hydroxy-hexanoyl-ACP hydro-lyase (rxn05361_c), EC 4.2.1.0
   4-methyl-3-hydroxy-hexanoyl-ACP => H2O + 4-methyl-trans-hex-2-enoyl-ACP  (cytosol)

106. 4-methyl-trans-hex-2-enoyl-ACP:NAD+ oxidoreductase (A-specific) (rxn05433_c), EC 1.3.1.0
   NADH + H+ + 4-methyl-trans-hex-2-enoyl-ACP => NAD + 4-methyl-hexanoyl-ACP  (cytosol)
   Genes: 1580__SBML_DOTuSBML_DOT__peg_._1482

107. 4-methyl-hexanoyl-ACP:malonyl-[acyl-carrier-protein] C-acyltransferase (decarboxylating) (rxn05363_c), EC 2.3.1.0
   Malonyl-acyl-carrierprotein- + 4-methyl-hexanoyl-ACP => CO2 + ACP + 6-methyl-3-oxo-octanoyl-ACP  (cytosol)
   Genes: 1580__SBML_DOTuSBML_DOT__peg_._1488 and 1580__SBML_DOTuSBML_DOT__peg_._1492

108. 6-methyl-3-oxo-octanoyl-ACP:NADP+ oxidoreductase (rxn05364_c), EC 1.1.1.0
   NADPH + H+ + 6-methyl-3-oxo-octanoyl-ACP => NADP + 6-methyl-3-hydroxy-octanoyl-ACP  (cytosol)

109. 6-methyl-3-hydroxy-octanoyl-ACP hydro-lyase (rxn05365_c), EC 4.2.1.0
   6-methyl-3-hydroxy-octanoyl-ACP => H2O + 6-methyl-trans-oct-2-enoyl-ACP  (cytosol)

110. 6-methyl-trans-oct-2-enoyl-ACP:NAD+ oxidoreductase (A-specific) (rxn05434_c), EC 1.3.1.0
   NADH + H+ + 6-methyl-trans-oct-2-enoyl-ACP => NAD + 6-methyl-octanoyl-ACP  (cytosol)
   Genes: 1580__SBML_DOTuSBML_DOT__peg_._1482

111. 6-methyl-octanoyl-ACP:malonyl-[acyl-carrier-protein] C-acyltransferase (decarboxylating) (rxn05367_c), EC 2.3.1.0
   Malonyl-acyl-carrierprotein- + 6-methyl-octanoyl-ACP => CO2 + ACP + 8-methyl-3-oxo-decanoyl-ACP  (cytosol)
   Genes: 1580__SBML_DOTuSBML_DOT__peg_._1488 and 1580__SBML_DOTuSBML_DOT__peg_._1492

112. 8-methyl-3-oxo-decanoyl-ACP:NADP+ oxidoreductase (rxn05368_c), EC 1.1.1.0
   NADPH + H+ + 8-methyl-3-oxo-decanoyl-ACP => NADP + 8-methyl-3-hydroxy-decanoyl-ACP  (cytosol)

113. 8-methyl-3-hydroxy-decanoyl-ACP hydro-lyase (rxn05369_c), EC 4.2.1.0
   8-methyl-3-hydroxy-decanoyl-ACP => H2O + 8-methyl-trans-dec-2-enoyl-ACP  (cytosol)

114. 8-methyl-trans-dec-2-enoyl-ACP:NAD+ oxidoreductase (A-specific) (rxn05435_c), EC 1.3.1.0
   NADH + H+ + 8-methyl-trans-dec-2-enoyl-ACP => NAD + 8-methyl-decanoyl-ACP  (cytosol)
   Genes: 1580__SBML_DOTuSBML_DOT__peg_._1482

115. 8-methyl-decanoyl-ACP:malonyl-[acyl-carrier-protein] C-acyltransferase (decarboxylating) (rxn05371_c), EC 2.3.1.0
   Malonyl-acyl-carrierprotein- + 8-methyl-decanoyl-ACP => CO2 + ACP + 10-methyl-3-oxo-dodecanoyl-ACP  (cytosol)
   Genes: 1580__SBML_DOTuSBML_DOT__peg_._1488 and 1580__SBML_DOTuSBML_DOT__peg_._1492

116. 10-methyl-3-oxo-dodecanoyl-ACP:NADP+ oxidoreductase (rxn05372_c), EC 1.1.1.0
   NADPH + H+ + 10-methyl-3-oxo-dodecanoyl-ACP => NADP + 10-methyl-3-hydroxy-dodecanoyl-ACP  (cytosol)

117. 10-methyl-3-hydroxy-dodecanoyl-ACP hydro-lyase (rxn05373_c), EC 4.2.1.0
   10-methyl-3-hydroxy-dodecanoyl-ACP => H2O + 10-methyl-trans-dodec-2-enoyl-ACP  (cytosol)

118. 10-methyl-trans-dodec-2-enoyl-ACP:NAD+ oxidoreductase (A-specific) (rxn05436_c), EC 1.3.1.0
   NADH + H+ + 10-methyl-trans-dodec-2-enoyl-ACP => NAD + 10-methyl-dodecanoyl-ACP  (cytosol)
   Genes: 1580__SBML_DOTuSBML_DOT__peg_._1482

119. 10-methyl-dodecanoyl-ACP:malonyl-[acyl-carrier-protein] C-acyltransferase (decarboxylating) (rxn05375_c), EC 2.3.1.0
   Malonyl-acyl-carrierprotein- + 10-methyl-dodecanoyl-ACP => CO2 + ACP + 12-methyl-3-oxo-tetra-decanoyl-ACP  (cytosol)
   Genes: 1580__SBML_DOTuSBML_DOT__peg_._1488 and 1580__SBML_DOTuSBML_DOT__peg_._1492

120. 12-methyl-3-oxo-tetra-decanoyl-ACP:NADP+ oxidoreductase (rxn05376_c), EC 1.1.1.0
   NADPH + H+ + 12-methyl-3-oxo-tetra-decanoyl-ACP => NADP + 12-methyl-3-hydroxy-tetra-decanoyl-ACP  (cytosol)

121. 12-methyl-3-hydroxy-tetra-decanoyl-ACP hydro-lyase (rxn05377_c), EC 4.2.1.0
   12-methyl-3-hydroxy-tetra-decanoyl-ACP => H2O + 12-methyl-trans-tetra-dec-2-enoyl-ACP  (cytosol)

122. 12-methyl-trans-tetra-dec-2-enoyl-ACP:NAD+ oxidoreductase (A-specific) (rxn05437_c), EC 1.3.1.0
   NADH + H+ + 12-methyl-trans-tetra-dec-2-enoyl-ACP => NAD + 12-methyl-tetra-decanoyl-ACP  (cytosol)
   Genes: 1580__SBML_DOTuSBML_DOT__peg_._1482

123. 12-methyl-tetra-decanoyl-ACP:malonyl-[acyl-carrier-protein] C-acyltransferase (decarboxylating) (rxn05379_c), EC 2.3.1.0
   Malonyl-acyl-carrierprotein- + 12-methyl-tetra-decanoyl-ACP => CO2 + ACP + 14-methyl-3-oxo-hexa-decanoyl-ACP  (cytosol)
   Genes: 1580__SBML_DOTuSBML_DOT__peg_._1488 and 1580__SBML_DOTuSBML_DOT__peg_._1492

124. 14-methyl-3-oxo-hexa-decanoyl-ACP:NADP+ oxidoreductase (rxn05380_c), EC 1.1.1.0
   NADPH + H+ + 14-methyl-3-oxo-hexa-decanoyl-ACP => NADP + 14-methyl-3-hydroxy-hexa-decanoyl-ACP  (cytosol)

125. 14-methyl-3-hydroxy-hexa-decanoyl-ACP hydro-lyase (rxn05381_c), EC 4.2.1.0
   14-methyl-3-hydroxy-hexa-decanoyl-ACP => H2O + 14-methyl-trans-hexa-dec-2-enoyl-ACP  (cytosol)

126. 14-methyl-trans-hexa-dec-2-enoyl-ACP:NAD+ oxidoreductase (A-specific) (rxn05438_c), EC 1.3.1.0
   NADH + H+ + 14-methyl-trans-hexa-dec-2-enoyl-ACP => NAD + 14-methyl-hexa-decanoyl-ACP  (cytosol)
   Genes: 1580__SBML_DOTuSBML_DOT__peg_._1482

127. isohexadecanoyl-lipoteichoic acid synthesis (n=24), linked, unsubstituted (rxn10297_c), EC 2.7.8.12
   24 CDPglycerol + Diglucosyl-1,2 diisohexadecanoylglycerol <=> 24 CMP + 24 H+ + Isohexadecanoyllipoteichoic acid (n=24), linked, unsubstituted  (cytosol)
   Genes: 1580__SBML_DOTuSBML_DOT__peg_._1245 or 1580__SBML_DOTuSBML_DOT__peg_._1246 or 1580__SBML_DOTuSBML_DOT__peg_._2165

128. isohexadecanoyl-lipoteichoic acid synthesis (n=24), unlinked, D-alanine substituted (rxn10324_c)
   24 ATP + 24 D-Alanine + Isohexadecanoyllipoteichoic acid (n=24), linked, unsubstituted => 24 PPi + 24 AMP + 48 H+ + Isohexadecanoyllipoteichoic acid (n=24), linked, D-alanine substituted  (cytosol)
   Genes: 1580__SBML_DOTuSBML_DOT__peg_._1221

129. isohexadecanoyl-lipoteichoic acid synthesis (n=24), linked, glucose substituted (rxn10306_c), EC 2.4.1.52
   24 UDP-glucose + Isohexadecanoyllipoteichoic acid (n=24), linked, unsubstituted <=> 24 UDP + Isohexadecanoyllipoteichoic acid (n=24), linked, glucose substituted  (cytosol)
   Genes: 1580__SBML_DOTuSBML_DOT__peg_._1057 or 1580__SBML_DOTuSBML_DOT__peg_._1061 or 1580__SBML_DOTuSBML_DOT__peg_._1062 or 1580__SBML_DOTuSBML_DOT__peg_._1063

130. (S,S)-Butane-2,3-diol:NAD+ oxidoreductase (rxn02632_c)
   NAD + (S,S)-2,3-Butanediol <=> NADH + H+ + (S)-Acetoin  (cytosol)
   Genes: 1580__SBML_DOTuSBML_DOT__peg_._644

131. DNA replication (rxn13783_c)
   => DNA replication  (cytosol)
   Genes: (1580__SBML_DOTuSBML_DOT__peg_._13 or 1580__SBML_DOTuSBML_DOT__peg_._2636) and 1580__SBML_DOTuSBML_DOT__peg_._1 and 1580__SBML_DOTuSBML_DOT__peg_._1142 and 1580__SBML_DOTuSBML_DOT__peg_._1270 and 1580__SBML_DOTuSBML_DOT__peg_._1276 and 1580__SBML_DOTuSBML_DOT__peg_._1277 and 1580__SBML_DOTuSBML_DOT__peg_._1288 and 1580__SBML_DOTuSBML_DOT__peg_._1309 and 1580__SBML_DOTuSBML_DOT__peg_._1315 and 1580__SBML_DOTuSBML_DOT__peg_._1316 and 1580__SBML_DOTuSBML_DOT__peg_._1509 and 1580__SBML_DOTuSBML_DOT__peg_._1525 and 1580__SBML_DOTuSBML_DOT__peg_._1599 and 1580__SBML_DOTuSBML_DOT__peg_._1927 and 1580__SBML_DOTuSBML_DOT__peg_._1933 and 1580__SBML_DOTuSBML_DOT__peg_._3 and 1580__SBML_DOTuSBML_DOT__peg_._7 and 1580__SBML_DOTuSBML_DOT__peg_._8 and 1580__SBML_DOTuSBML_DOT__peg_._832

132. ATP:guanidinoethyyl-methyl-phosphate phosphotransferase (rxn03046_c), EC 2.7.3.7
   ATP + Guanidinoethyl methyl phosphate <=> ADP + H+ + N'-Phosphoguanidinoethyl methyl phosphate  (cytosol)
   Genes: 1580__SBML_DOTuSBML_DOT__peg_._1826

133. O-Succinylbenzoyl-CoA 1,4-dihydroxy-2-naphthoate-lyase (rxn02898_c), EC 4.1.3.36
   Succinylbenzoyl-CoA => CoA + 1-4-Dihydroxy-2-naphthoate  (cytosol)
   Genes: 1580__SBML_DOTuSBML_DOT__peg_._102

134. ATP:D-ribose-5-phosphate 1-phosphotransferase (rxn00771_c), EC 2.7.1.18
   ATP + H+ + ribose-5-phosphate <=> ADP + Ribose 1,5-bisphosphate  (cytosol)
   Genes: 1580__SBML_DOTuSBML_DOT__peg_._1771

135. rxn03463 (rxn03463_c), EC 2.4.99.8
   CMP-N-acetylneuraminate + GT1a <=> CMP + H+ + GQ1  (cytosol)
   Genes: 1580__SBML_DOTuSBML_DOT__peg_._1535

136. Acylneuraminyl hydrolase (rxn03465_c), EC 3.2.1.18
   Neu5Ac + GT1b <=> H2O + GQ1  (cytosol)
   Genes: 1580__SBML_DOTuSBML_DOT__peg_._479

137. Lactose galactohydrolase (rxn00816_c), EC 3.2.1.108, 3.2.1.23
   H2O + LACT <=> D-Glucose + Galactose  (cytosol)
   Genes: 1580__SBML_DOTuSBML_DOT__peg_._2511 or 1580__SBML_DOTuSBML_DOT__peg_._2510

138. Maltodextrin glucosidase (maltopentaose) (rxn08934_c)
   H2O + Maltopentaose <=> D-Glucose + Maltotetraose  (cytosol)
   Genes: 1580__SBML_DOTuSBML_DOT__peg_._213

139. D-Glucose-1-phosphate:D-glucose-1-phosphate 6-phosphotransferase (rxn00013_c), EC 2.7.1.41
   2 H+ + 2 Glucose-1-phosphate <=> D-Glucose + D-glucose-1,6-biphosphate  (cytosol)
   Genes: 1580__SBML_DOTuSBML_DOT__peg_._2106 or 1580__SBML_DOTuSBML_DOT__peg_._2219 or 1580__SBML_DOTuSBML_DOT__peg_._2450

140. Maltodextrin glucosidase (maltohexaose) (rxn08935_c)
   H2O + Maltohexaose <=> D-Glucose + Maltopentaose  (cytosol)
   Genes: 1580__SBML_DOTuSBML_DOT__peg_._213

141. Maltodextrin glucosidase (maltotetraose) (rxn08933_c)
   H2O + Maltotetraose <=> D-Glucose + Amylotriose  (cytosol)
   Genes: 1580__SBML_DOTuSBML_DOT__peg_._213

142. D-glucose aldose-ketose-isomerase (rxn00223_c), EC 5.3.1.5
   D-Glucose <=> D-Fructose  (cytosol)
   Genes: (1580__SBML_DOTuSBML_DOT__peg_._2389 or 1580__SBML_DOTuSBML_DOT__peg_._2390) or 1580__SBML_DOTuSBML_DOT__peg_._1786

143. ATP:D-fructose 6-phosphotransferase (rxn00547_c), EC 2.7.1.1, 2.7.1.4
   ATP + D-Fructose <=> ADP + H+ + D-fructose-6-phosphate  (cytosol)
   Genes: 1580__SBML_DOTuSBML_DOT__peg_._235

144. ITP:D-fructose-6-phosphate 1-phosphotransferase (rxn00557_c), EC 2.7.1.11
   ITP + D-fructose-6-phosphate <=> H+ + IDP + D-fructose-1,6-bisphosphate  (cytosol)
   Genes: 1580__SBML_DOTuSBML_DOT__peg_._1002 or 1580__SBML_DOTuSBML_DOT__peg_._744

145. UTP:D-fructose-6-phosphate 1-phosphotransferase (rxn00556_c), EC 2.7.1.11
   UTP + D-fructose-6-phosphate <=> UDP + H+ + D-fructose-1,6-bisphosphate  (cytosol)
   Genes: 1580__SBML_DOTuSBML_DOT__peg_._1002 or 1580__SBML_DOTuSBML_DOT__peg_._744

146. ADP:D-fructose-6-phosphate 1-phosphotransferase (rxn04043_c), EC 2.7.1.146
   ADP + D-fructose-6-phosphate <=> AMP + 2 H+ + D-fructose-1,6-bisphosphate  (cytosol)
   Genes: 1580__SBML_DOTuSBML_DOT__peg_._1112 or 1580__SBML_DOTuSBML_DOT__peg_._161

147. CTP:D-fructose-6-phosphate 1-phosphotransferase (rxn00554_c), EC 2.7.1.11
   CTP + D-fructose-6-phosphate <=> H+ + CDP + D-fructose-1,6-bisphosphate  (cytosol)
   Genes: 1580__SBML_DOTuSBML_DOT__peg_._1002 or 1580__SBML_DOTuSBML_DOT__peg_._744

148. D-mannose-6-phosphate aldose-ketose-isomerase (rxn00559_c), EC 5.3.1.8
   D-mannose-6-phosphate <=> D-fructose-6-phosphate  (cytosol)
   Genes: 1580__SBML_DOTuSBML_DOT__peg_._796 or 1580__SBML_DOTuSBML_DOT__peg_._797

149. D-glucose-6-phosphate aldose-ketose-isomerase (rxn00558_c), EC 5.3.1.9
   D-glucose-6-phosphate <=> D-fructose-6-phosphate  (cytosol)
   Genes: 1580__SBML_DOTuSBML_DOT__peg_._1786

150. beta-D-fructose-2,6-bisphosphate 2-phosphohydrolase (rxn00550_c), EC 3.1.3.46
   H2O + D-Fructose 2,6-bisphosphate <=> Phosphate + 2 H+ + D-fructose-6-phosphate  (cytosol)
   Genes: 1580__SBML_DOTuSBML_DOT__peg_._69

151. Maltodextrin glucosidase (maltoheptaose) (rxn08936_c)
   H2O + Maltoheptaose <=> D-Glucose + Maltohexaose  (cytosol)
   Genes: 1580__SBML_DOTuSBML_DOT__peg_._213

152. beta-glucosidase (methyl-alpha-D-glucoside) (rxn09978_c), EC 3.2.1.21
   H2O + alpha-Methyl-D-glucoside <=> D-Glucose + Methanol  (cytosol)
   Genes: 1580__SBML_DOTuSBML_DOT__peg_._479

153. beta-glucosidase (rxn09979_c), EC 3.2.1.21
   H2O + beta-Methylglucoside <=> D-Glucose + Methanol  (cytosol)
   Genes: 1580__SBML_DOTuSBML_DOT__peg_._479

154. ATP:nucleoside-phosphate phosphotransferase (rxn05814_c), EC 2.7.4.4
   ATP + Nucleoside phosphate <=> ADP + NDP  (cytosol)
   Genes: 1580__SBML_DOTuSBML_DOT__peg_._1528

155. diacylglycerol kinase (n-C14:1) (rxn08296_c), EC 2.7.1.107
   ATP + 1,2-Diacyl-sn-glycerol ditetradec-7-enoyl <=> ADP + 1,2-ditetradec-7-enoyl-sn-glycerol 3-phosphate  (cytosol)
   Genes: 1580__SBML_DOTuSBML_DOT__peg_._1255

156. CDP-diacylglycerol synthetase (n-C14:1) (rxn08308_c), EC 2.7.7.41
   CTP + 1,2-ditetradec-7-enoyl-sn-glycerol 3-phosphate <=> PPi + H+ + CDP-1,2-ditetradec-7-enoylglycerol  (cytosol)
   Genes: 1580__SBML_DOTuSBML_DOT__peg_._1195

157. NADH dehydrogenase (menaquinone-8 & 0 protons) (rxn08971_c), EC 1.6.5.3
   NADH + H+ + Menaquinone 8 => NAD + Menaquinol 8  (cytosol)
   Genes: 1580__SBML_DOTuSBML_DOT__peg_._2229 or 1580__SBML_DOTuSBML_DOT__peg_._2230

158. quinone reductase (rxn08976_c), EC 1.6.5.2, 1.6.5.3
   NADH + H+ + 2-Demethylmenaquinone 8 => NAD + 2-Demethylmenaquinol 8  (cytosol)
   Genes: 1580__SBML_DOTuSBML_DOT__peg_._2229 or 1580__SBML_DOTuSBML_DOT__peg_._2230

159. ATP:sedoheptulose 1-phosphotransferase (rxn02703_c), EC 2.7.1.3
   ATP + Volemulose <=> ADP + Sedoheptulose 1-phosphate  (cytosol)
   Genes: 1580__SBML_DOTuSBML_DOT__peg_._690

160. reduced-riboflavin:NAD+ oxidoreductase (rxn08521_c), EC 1.5.1.30, 1.5.1.41
   NADH + 2 H+ + Riboflavin <=> NAD + Reduced riboflavin  (cytosol)
   Genes: 1580__SBML_DOTuSBML_DOT__peg_._1538

161. 2-Acetolactate carboxy-lyase (rxn02113_c), EC 4.1.1.5
   H+ + ALCTT => CO2 + ACTN  (cytosol)
   Genes: 1580__SBML_DOTuSBML_DOT__peg_._2043 or 1580__SBML_DOTuSBML_DOT__peg_._2044

162. NAD kinase (dTTP) (rxn10060_c), EC 2.7.1.23
   NAD + TTP <=> NADP + H+ + dTDP  (cytosol)
   Genes: 1580__SBML_DOTuSBML_DOT__peg_._1049

163. methionyl aminopeptidase (rxn12638_c)
   H2O + gly-pro-L => Glycine + L-Proline  (cytosol)
   Genes: (1580__SBML_DOTuSBML_DOT__peg_._434 or 1580__SBML_DOTuSBML_DOT__peg_._516) or 1580__SBML_DOTuSBML_DOT__peg_._1542

164. FACOAL150(anteiso) (rxn05248_c), EC 6.2.1.3
   ATP + CoA + fa4 => PPi + AMP + fa4coa  (cytosol)
   Genes: 1580__SBML_DOTuSBML_DOT__peg_._257

165. lactate oxidation (rxn08792_c), EC 1.1.2.3
   L-Lactate + Ubiquinone-8 => Pyruvate + Ubiquinol-8  (cytosol)
   Genes: 1580__SBML_DOTuSBML_DOT__peg_._1130 or 1580__SBML_DOTuSBML_DOT__peg_._2011

166. 2-Acetolactate pyruvate-lyase (carboxylating) (rxn02185_c), EC 2.2.1.6
   TPP + ALCTT <=> Pyruvate + 2-Hydroxyethyl-ThPP  (cytosol)
   Genes: 1580__SBML_DOTuSBML_DOT__peg_._2045

167. isopentadecanoyl-Diacylglycerol kinase (rxn10256_c), EC 2.7.1.107
   ATP + 1,2-Diisopentadecanoyl-sn-glycerol <=> ADP + 1,2-diisopentadecanoyl-sn-glycerol 3-phosphate  (cytosol)
   Genes: 1580__SBML_DOTuSBML_DOT__peg_._1255

168. isopentadecanoyl-phosphatidate cytidylyltransferase (rxn10223_c), EC 2.7.7.41
   CTP + 1,2-diisopentadecanoyl-sn-glycerol 3-phosphate <=> PPi + H+ + CDP-1,2-diisopentadecanoylglycerol  (cytosol)
   Genes: 1580__SBML_DOTuSBML_DOT__peg_._1195

169. Biuret amidohydrolase (rxn03848_c), EC 3.5.1.84
   H2O + H+ + Biuret <=> CO2 + NH3 + Urea  (cytosol)
   Genes: 1580__SBML_DOTuSBML_DOT__peg_._1125 or 1580__SBML_DOTuSBML_DOT__peg_._450

170. diacylglycerol kinase (n-C18:1) (rxn08300_c), EC 2.7.1.107
   ATP + 1,2-Diacyl-sn-glycerol dioctadec-11-enoyl <=> ADP + 1,2-dioctadec-11-enoyl-sn-glycerol 3-phosphate  (cytosol)
   Genes: 1580__SBML_DOTuSBML_DOT__peg_._1255

171. CDP-diacylglycerol synthetase (n-C18:1) (rxn08312_c), EC 2.7.7.41
   CTP + 1,2-dioctadec-11-enoyl-sn-glycerol 3-phosphate <=> PPi + H+ + CDP-1,2-dioctadec-11-enoylglycerol  (cytosol)
   Genes: 1580__SBML_DOTuSBML_DOT__peg_._1195

172. diacylglycerol kinase (n-C16:0) (rxn08297_c), EC 2.7.1.107
   ATP + 1,2-Diacyl-sn-glycerol dihexadecanoyl <=> ADP + 1,2-dihexadecanoyl-sn-glycerol 3-phosphate  (cytosol)
   Genes: 1580__SBML_DOTuSBML_DOT__peg_._1255

173. CDP-diacylglycerol synthetase (n-C16:0) (rxn08309_c), EC 2.7.7.41
   CTP + 1,2-dihexadecanoyl-sn-glycerol 3-phosphate <=> PPi + H+ + CDP-1,2-dihexadecanoylglycerol  (cytosol)
   Genes: 1580__SBML_DOTuSBML_DOT__peg_._1195

174. 14-methyl-trans-pentadec-2-enoyl-ACP:NAD+ oxidoreductase (A-specific) (rxn05450_c), EC 1.3.1.0
   NADH + H+ + 14-methyl-trans-pentadec-2-enoyl-ACP => NAD + 14-methyl-pentadecanoyl-ACP  (cytosol)
   Genes: 1580__SBML_DOTuSBML_DOT__peg_._1482

175. Undecaprenyl-diphospho-N-acetylmuramoyl-(N-acetylglucosamine)- (rxn03406_c), EC 6.3.1.2
   ATP + NH3 + Undecaprenyl-diphospho-N-acetylmuramoyl-(N-acetylglucosamine)-L-alanyl-D-glutamyl-L-lysyl-D-alanyl-D-alanine => ADP + Phosphate + H+ + Undecaprenyl-diphospho-N-acetylmuramoyl-(N-acetylglucosamine)-L-alanyl-D-glutaminyl-L-lysyl-D-alanyl-D-alanine  (cytosol)
   Genes: 1580__SBML_DOTuSBML_DOT__peg_._1550

176. 10-methyl-trans-undec-2-enoyl-ACP:NAD+ oxidoreductase (A-specific) (rxn05448_c), EC 1.3.1.0
   NADH + H+ + 10-methyl-trans-undec-2-enoyl-ACP => NAD + 10-methyl-undecanoyl-ACP  (cytosol)
   Genes: 1580__SBML_DOTuSBML_DOT__peg_._1482

177. 10-methyl-undecanoyl-ACP:malonyl-[acyl-carrier-protein] C-acyltransferase (decarboxylating) (rxn05425_c), EC 2.3.1.0
   Malonyl-acyl-carrierprotein- + 10-methyl-undecanoyl-ACP => CO2 + ACP + 12-methyl-3-oxo-tridecanoyl-ACP  (cytosol)
   Genes: 1580__SBML_DOTuSBML_DOT__peg_._1488 and 1580__SBML_DOTuSBML_DOT__peg_._1492

178. 6-methyl-trans-hept-2-enoyl-ACP:NAD+ oxidoreductase (A-specific) (rxn05446_c), EC 1.3.1.0
   NADH + H+ + 6-methyl-trans-hept-2-enoyl-ACP => NAD + 6-methyl-heptanoyl-ACP  (cytosol)
   Genes: 1580__SBML_DOTuSBML_DOT__peg_._1482

179. 6-methyl-heptanoyl-ACP:malonyl-[acyl-carrier-protein] C-acyltransferase (decarboxylating) (rxn05417_c), EC 2.3.1.0
   Malonyl-acyl-carrierprotein- + 6-methyl-heptanoyl-ACP => CO2 + ACP + 8-methyl-3-oxo-nonanoyl-ACP  (cytosol)
   Genes: 1580__SBML_DOTuSBML_DOT__peg_._1488 and 1580__SBML_DOTuSBML_DOT__peg_._1492

180. guanylate kinase (GMP:dATP) (rxn09562_c)
   H+ + dATP + GMP <=> GDP + dADP  (cytosol)
   Genes: 1580__SBML_DOTuSBML_DOT__peg_._1528

181. rxn03282 (rxn03282_c), EC 1.1.1.1
   NAD + 5beta-Cholestane-3alpha,7alpha,26-triol <=> NADH + H+ + 3alpha,7alpha-Dihydroxy-5beta-cholestan-26-al  (cytosol)
   Genes: 1580__SBML_DOTuSBML_DOT__peg_._1407 or 1580__SBML_DOTuSBML_DOT__peg_._1408 or 1580__SBML_DOTuSBML_DOT__peg_._1580 or 1580__SBML_DOTuSBML_DOT__peg_._2306 or 1580__SBML_DOTuSBML_DOT__peg_._2462 or 1580__SBML_DOTuSBML_DOT__peg_._249 or 1580__SBML_DOTuSBML_DOT__peg_._2500 or 1580__SBML_DOTuSBML_DOT__peg_._2501

182. Isomaltose 6-alpha-D-glucanohydrolase (rxn01259_c), EC 3.2.1.10
   H2O + Brachiose => 2 D-Glucose  (cytosol)
   Genes: 1580__SBML_DOTuSBML_DOT__peg_._213

183. RNA transcription (rxn13784_c)
   => RNA transcription  (cytosol)
   Genes: 1580__SBML_DOTuSBML_DOT__peg_._1205 and 1580__SBML_DOTuSBML_DOT__peg_._1261 and 1580__SBML_DOTuSBML_DOT__peg_._1510 and 1580__SBML_DOTuSBML_DOT__peg_._2586 and 1580__SBML_DOTuSBML_DOT__peg_._37 and 1580__SBML_DOTuSBML_DOT__peg_._38 and 1580__SBML_DOTuSBML_DOT__peg_._749 and 1580__SBML_DOTuSBML_DOT__peg_._750 and 1580__SBML_DOTuSBML_DOT__peg_._787

184. N-Methylhexanamide amidohydrolase (rxn02584_c), EC 3.5.1.39
   H2O + N-Methylhexanamide <=> Methanamine + Hexanoate  (cytosol)
   Genes: 1580__SBML_DOTuSBML_DOT__peg_._1714

185. alpha-D-Hexose 1-phosphate 1,6-phosphomutase (rxn02379_c), EC 5.4.2.2
   alpha-D-Hexose 1-phosphate <=> alpha-D-Hexose 6-phosphate  (cytosol)
   Genes: 1580__SBML_DOTuSBML_DOT__peg_._1004 or 1580__SBML_DOTuSBML_DOT__peg_._1005 or 1580__SBML_DOTuSBML_DOT__peg_._512

186. aldehyde dehydrogenase (aminoacetaldehyde, NAD) (rxn05735_c)
   H2O + NAD + Aminoacetaldehyde => NADH + Glycine + 2 H+  (cytosol)
   Genes: 1580__SBML_DOTuSBML_DOT__peg_._2487

187. aminopeptidase (rxn12643_c), EC 3.4.13.18
   H2O + Ala-Leu => L-Alanine + L-Leucine  (cytosol)
   Genes: (1580__SBML_DOTuSBML_DOT__peg_._434 or 1580__SBML_DOTuSBML_DOT__peg_._516) or 1580__SBML_DOTuSBML_DOT__peg_._1542

188. isotetradecanoyl-lipoteichoic acid synthesis (n=24), linked, unsubstituted (rxn10294_c), EC 2.7.8.12
   24 CDPglycerol + Diglucosyl-1,2 diisotetradecanoylglycerol <=> 24 CMP + 24 H+ + Isotetradecanoyllipoteichoic acid (n=24), linked, unsubstituted  (cytosol)
   Genes: 1580__SBML_DOTuSBML_DOT__peg_._1245 or 1580__SBML_DOTuSBML_DOT__peg_._1246 or 1580__SBML_DOTuSBML_DOT__peg_._2165

189. isotetradecanoyl-lipoteichoic acid synthesis (n=24), unlinked, D-alanine substituted (rxn10321_c)
   24 ATP + 24 D-Alanine + Isotetradecanoyllipoteichoic acid (n=24), linked, unsubstituted => 24 PPi + 24 AMP + 48 H+ + Isotetradecanoyllipoteichoic acid (n=24), linked, D-alanine substituted  (cytosol)
   Genes: 1580__SBML_DOTuSBML_DOT__peg_._1221

190. isotetradecanoyl-lipoteichoic acid synthesis (n=24), linked, glucose substituted (rxn10303_c), EC 2.4.1.52
   24 UDP-glucose + Isotetradecanoyllipoteichoic acid (n=24), linked, unsubstituted <=> 24 UDP + Isotetradecanoyllipoteichoic acid (n=24), linked, glucose substituted  (cytosol)
   Genes: 1580__SBML_DOTuSBML_DOT__peg_._1057 or 1580__SBML_DOTuSBML_DOT__peg_._1061 or 1580__SBML_DOTuSBML_DOT__peg_._1062 or 1580__SBML_DOTuSBML_DOT__peg_._1063

191. 3',5'-Cyclic-nucleotide 5'-nucleotidohydrolase (rxn02334_c), EC 3.1.4.17
   H2O + 3',5'-Cyclic nucleotide <=> Nucleoside 5'-phosphate  (cytosol)
   Genes: 1580__SBML_DOTuSBML_DOT__peg_._345

192. Secondary_alcohol:NAD+ oxidoreductase (rxn05872_c), EC 1.1.1.1
   NAD + Secondary alcohol <=> NADH + H+ + Ketone  (cytosol)
   Genes: 1580__SBML_DOTuSBML_DOT__peg_._1407 or 1580__SBML_DOTuSBML_DOT__peg_._1408 or 1580__SBML_DOTuSBML_DOT__peg_._1580 or 1580__SBML_DOTuSBML_DOT__peg_._2306 or 1580__SBML_DOTuSBML_DOT__peg_._2462 or 1580__SBML_DOTuSBML_DOT__peg_._249 or 1580__SBML_DOTuSBML_DOT__peg_._2500 or 1580__SBML_DOTuSBML_DOT__peg_._2501

193. FACOAL170(anteiso) (rxn05251_c), EC 6.2.1.3
   ATP + CoA + fa12 => PPi + AMP + fa12coa  (cytosol)
   Genes: 1580__SBML_DOTuSBML_DOT__peg_._257

194. Protein biosynthesis (rxn13782_c)
   => Protein biosynthesis  (cytosol)
   Genes: (1580__SBML_DOTuSBML_DOT__peg_._115 or 1580__SBML_DOTuSBML_DOT__peg_._1953) and (1580__SBML_DOTuSBML_DOT__peg_._1731 or 1580__SBML_DOTuSBML_DOT__peg_._1732) and (1580__SBML_DOTuSBML_DOT__peg_._2090 or 1580__SBML_DOTuSBML_DOT__peg_._2091) and (1580__SBML_DOTuSBML_DOT__peg_._775 or 1580__SBML_DOTuSBML_DOT__peg_._776) and 1580__SBML_DOTuSBML_DOT__peg_._1030 and 1580__SBML_DOTuSBML_DOT__peg_._107 and 1580__SBML_DOTuSBML_DOT__peg_._1089 and 1580__SBML_DOTuSBML_DOT__peg_._1143 and 1580__SBML_DOTuSBML_DOT__peg_._1144 and 1580__SBML_DOTuSBML_DOT__peg_._1189 and 1580__SBML_DOTuSBML_DOT__peg_._12 and 1580__SBML_DOTuSBML_DOT__peg_._1239 and 1580__SBML_DOTuSBML_DOT__peg_._1240 and 1580__SBML_DOTuSBML_DOT__peg_._1249 and 1580__SBML_DOTuSBML_DOT__peg_._1258 and 1580__SBML_DOTuSBML_DOT__peg_._1259 and 1580__SBML_DOTuSBML_DOT__peg_._14 and 1580__SBML_DOTuSBML_DOT__peg_._1496 and 1580__SBML_DOTuSBML_DOT__peg_._1500 and 1580__SBML_DOTuSBML_DOT__peg_._1516 and 1580__SBML_DOTuSBML_DOT__peg_._1524 and 1580__SBML_DOTuSBML_DOT__peg_._1543 and 1580__SBML_DOTuSBML_DOT__peg_._1545 and 1580__SBML_DOTuSBML_DOT__peg_._1560 and 1580__SBML_DOTuSBML_DOT__peg_._1569 and 1580__SBML_DOTuSBML_DOT__peg_._1570 and 1580__SBML_DOTuSBML_DOT__peg_._1584 and 1580__SBML_DOTuSBML_DOT__peg_._1595 and 1580__SBML_DOTuSBML_DOT__peg_._1596 and 1580__SBML_DOTuSBML_DOT__peg_._1598 and 1580__SBML_DOTuSBML_DOT__peg_._1627 and 1580__SBML_DOTuSBML_DOT__peg_._1697 and 1580__SBML_DOTuSBML_DOT__peg_._1738 and 1580__SBML_DOTuSBML_DOT__peg_._1943 and 1580__SBML_DOTuSBML_DOT__peg_._1944 and 1580__SBML_DOTuSBML_DOT__peg_._1952 and 1580__SBML_DOTuSBML_DOT__peg_._2003 and 1580__SBML_DOTuSBML_DOT__peg_._2040 and 1580__SBML_DOTuSBML_DOT__peg_._2099 and 1580__SBML_DOTuSBML_DOT__peg_._2120 and 1580__SBML_DOTuSBML_DOT__peg_._2182 and 1580__SBML_DOTuSBML_DOT__peg_._2587 and 1580__SBML_DOTuSBML_DOT__peg_._26 and 1580__SBML_DOTuSBML_DOT__peg_._421 and 1580__SBML_DOTuSBML_DOT__peg_._745 and 1580__SBML_DOTuSBML_DOT__peg_._752 and 1580__SBML_DOTuSBML_DOT__peg_._753 and 1580__SBML_DOTuSBML_DOT__peg_._758 and 1580__SBML_DOTuSBML_DOT__peg_._759 and 1580__SBML_DOTuSBML_DOT__peg_._760 and 1580__SBML_DOTuSBML_DOT__peg_._761 and 1580__SBML_DOTuSBML_DOT__peg_._762 and 1580__SBML_DOTuSBML_DOT__peg_._763 and 1580__SBML_DOTuSBML_DOT__peg_._764 and 1580__SBML_DOTuSBML_DOT__peg_._765 and 1580__SBML_DOTuSBML_DOT__peg_._766 and 1580__SBML_DOTuSBML_DOT__peg_._767 and 1580__SBML_DOTuSBML_DOT__peg_._768 and 1580__SBML_DOTuSBML_DOT__peg_._769 and 1580__SBML_DOTuSBML_DOT__peg_._770 and 1580__SBML_DOTuSBML_DOT__peg_._771 and 1580__SBML_DOTuSBML_DOT__peg_._772 and 1580__SBML_DOTuSBML_DOT__peg_._773 and 1580__SBML_DOTuSBML_DOT__peg_._774 and 1580__SBML_DOTuSBML_DOT__peg_._777 and 1580__SBML_DOTuSBML_DOT__peg_._778 and 1580__SBML_DOTuSBML_DOT__peg_._784 and 1580__SBML_DOTuSBML_DOT__peg_._785 and 1580__SBML_DOTuSBML_DOT__peg_._786 and 1580__SBML_DOTuSBML_DOT__peg_._788 and 1580__SBML_DOTuSBML_DOT__peg_._794 and 1580__SBML_DOTuSBML_DOT__peg_._795 and 1580__SBML_DOTuSBML_DOT__peg_._835 and 1580__SBML_DOTuSBML_DOT__peg_._836 and 1580__SBML_DOTuSBML_DOT__peg_._837

195. aldehyde dehydrogenase (glyoxylate, NAD) (rxn05734_c)
   H2O + NAD + Glyoxalate <=> NADH + 2 H+ + Oxalate  (cytosol)
   Genes: 1580__SBML_DOTuSBML_DOT__peg_._2487

196. rxn06752 (rxn06752_c), EC 3.2.1.18
   H2O + GM2 <=> Neu5Ac + GA2  (cytosol)
   Genes: 1580__SBML_DOTuSBML_DOT__peg_._479

197. rxn06394 (rxn06394_c), EC 3.2.1.18
   Neu5Ac + LacCer <=> H2O + GM3  (cytosol)
   Genes: 1580__SBML_DOTuSBML_DOT__peg_._479

198. rxn03467 (rxn03467_c), EC 3.2.1.18
   H2O + GT1b <=> Neu5Ac + GD1b  (cytosol)
   Genes: 1580__SBML_DOTuSBML_DOT__peg_._479

199. rxn06760 (rxn06760_c), EC 3.2.1.18
   Neu5Ac + GM1 <=> H2O + GD1a  (cytosol)
   Genes: 1580__SBML_DOTuSBML_DOT__peg_._479

200. rxn03185 (rxn03185_c), EC 2.4.99.8
   CMP-N-acetylneuraminate + GD1a <=> CMP + H+ + GT1b  (cytosol)
   Genes: 1580__SBML_DOTuSBML_DOT__peg_._1535